A KEGG organism pathway
Organism: Bdellovibrio sp. ZAP7 (Prokaryotes > Bacteria > Bdellovibrionota > Bdellovibrio)
The steps and any description are KEGG's general ones. This genome's genes are matched to them by orthology.

[Reactions]
- 5-Fluoromuconolactone => 2-Maleylacetate. 5-Fluoromuconolactone + H2O <=> 2-Maleylacetate + Hydrofluoric acid (R08120, EC 3.1.1.45). Catalysed by carboxymethylenebutenolidase: DOM22_08075.
- 4-Fluoromuconolactone => 2-Maleylacetate. 4-Fluoromuconolactone + H2O <=> 2-Maleylacetate + Hydrofluoric acid (R08121, EC 3.1.1.45). Catalysed by carboxymethylenebutenolidase: DOM22_08075.

Name of this pathway: Fluorobenzoate degradation - Bdellovibrio sp. ZAP7
KEGG pathway bdz00364
Class: Metabolism > Xenobiotics biodegradation and metabolism
